Pyruvate Metabolism in Klebsiella pneumoniae strain KP12781
Subsystem of iYL1228 strain model KP12781, a genome-scale metabolic model of Klebsiella pneumoniae strain KP12781. It holds 9 reactions and 23 genes.

1. Acetate kinase, EC 2.7.2.1, 2.7.2.15
   Acetate + ATP C10H12N5O13P3 <=> Acetyl phosphate + ADP C10H12N5O10P2  (cytosol)
   Genes: purT or ackA or tdcD

2. Phosphotransacetylase, EC 2.3.1.8
   Acetyl-CoA + Phosphate <=> Acetyl phosphate + CoA  (cytosol)
   Genes: eutI or pta

3. Acetyl-CoA synthetase, EC 6.2.1.1
   Acetate + ATP C10H12N5O13P3 + CoA => Acetyl-CoA + AMP C10H12N5O7P + Diphosphate  (cytosol)
   Genes: acs

4. Acetaldehyde dehydrogenase (acetylating), EC 1.2.1.10
   Acetaldehyde + CoA + NAD+ <=> Acetyl-CoA + H+ + NADH  (cytosol)
   Genes: adhE or mhpF

5. Alcohol dehydrogenase (ethanol), EC 1.1.1.1, 1.1.1.71
   Ethanol + NAD+ <=> Acetaldehyde + H+ + NADH  (cytosol)
   Genes: adhE or adhP or KPN_01952

6. Citrate transport via sodium symport
   Citrate [extracellular space] + Sodium [extracellular space] => Citrate [cytosol] + Sodium [cytosol]
   Genes: KPN_00033

7. D-lactate dehydrogenase, EC 1.1.1.28
   D-Lactate + NAD+ <=> H+ + NADH + Pyruvate  (cytosol)
   Genes: ldhA or dld

8. Pyruvate formate lyase, EC 2.3.1.54
   CoA + Pyruvate => Acetyl-CoA + Formate  (cytosol)
   Genes: (yfiD and pflA) or (pflB and pflA) or (yfiD and pflA and pflB)

9. Formate-hydrogen lyase
   Formate + H+ => CO2 + Hydrogen  (cytosol)
   Genes: hycE and fdhF and hycF and hycB and hycC and hycG and hycD

Genes: adhE, mhpF, purT, ackA, tdcD, acs, adhP, KPN_01952, KPN_00033, hycE, fdhF, hycF, hycB, hycC, hycG, hycD, ldhA, dld, yfiD, pflA, pflB, eutI, pta